blankName (saracardoso/Metabolic_Models): Leukotriene metabolism (part 2 of 2)
Organism: Homo sapiens
169 reactions and 205 genes.

- 5-oxo-12(R)-hydroxy-eicosa-(8E,10E,14Z)-trienoyl-CoA + AMP + PPi ⇌ 6,7-dihydro-5-oxo-LTB4 + ATP + CoA in the peroxisome. MAR01160 (EC 6.2.1.3), encoded by ACSL4 or ACSBG1 or ACSL3 or ACSBG2 or SLC27A2 or ACSL1 or ACSL6 or ACSL5 or MEIKIN. PMID 9784915. MetaNetX MNXR103874.
- 5-oxo-12(R)-hydroxy-eicosa-(8E,10E,14Z)-trienoyl-CoA + O2 → 5-oxo-12(R)-hydroxy-eicosa-(2E,8E,10E,14Z)-tetraenoyl-CoA + H2O2 in the mitochondria. MAR01161 (EC 1.3.3.6), encoded by ACOX3 or ACOX1. PMID 7649996. MetaNetX MNXR103872.
- 5-oxo-12(R)-hydroxy-eicosa-(2E,8E,10E,14Z)-tetraenoyl-CoA + H2O → 3(S),12(R)-dihydroxy-5-oxo-eicosa-(8E,10E,14Z)-trienoyl-CoA in the mitochondria. MAR01163 (EC 4.2.1.17), encoded by HADHA and EHHADH and ECHS1. PMID 7649996. MetaNetX MNXR103876.
- 3(S),12(R)-dihydroxy-5-oxo-eicosa-(8E,10E,14Z)-trienoyl-CoA + NAD+ → 3,5-dioxo-12(R)-hydroxy-eicosa-(8E,10E,14Z)-trienoyl-CoA + H+ + NADH in the mitochondria. MAR01165 (EC 1.1.1.35, 1.1.1.211), encoded by HSD17B10 and HADHA and HADH. PMID 7649996. MetaNetX MNXR103877.
- 3,5-dioxo-12(R)-hydroxy-eicosa-(8E,10E,14Z)-trienoyl-CoA + CoA → 3-oxo-10(R)-hydroxy-octadeca-(6E,8E,12Z)-trienoyl-CoA + acetyl-CoA in the mitochondria. MAR01167 (EC 2.3.1.16, 1.1.1.211), encoded by HADHA and HADHB and ACAA2. PMID 7649996. MetaNetX MNXR103875.
- 3-oxo-10(R)-hydroxy-octadeca-(6E,8E,12Z)-trienoyl-CoA + H2O → 3-oxo-10(R)-hydroxy-octadeca-(6E,8E,12Z)-trienoate + CoA + H+ in the mitochondria. MAR01170 (EC 3.1.2.2), encoded by ACOT7 or ACOT2 or BAAT or ACOT4 or ACOT1 or ACOT6. PMID 11673457. MetaNetX MNXR103878.
- 5-oxo-12(R)-hydroxy-eicosa-(8E,10E,14Z)-trienoyl-CoA + O2 → 5-oxo-12(R)-hydroxy-eicosa-(2E,8E,10E,14Z)-tetraenoyl-CoA + H2O2 in the peroxisome. MAR01162 (EC 1.3.3.6), encoded by ACOX3 or ACOX1. PMID 7649996. MetaNetX MNXR103872.
- 5-oxo-12(R)-hydroxy-eicosa-(2E,8E,10E,14Z)-tetraenoyl-CoA + H2O → 3(S),12(R)-dihydroxy-5-oxo-eicosa-(8E,10E,14Z)-trienoyl-CoA in the peroxisome. MAR01164 (EC 4.2.1.17), encoded by HADHA and EHHADH and ECI1 and ECI2. PMID 7649996. MetaNetX MNXR103876.
- 3(S),12(R)-dihydroxy-5-oxo-eicosa-(8E,10E,14Z)-trienoyl-CoA + NAD+ → 3,5-dioxo-12(R)-hydroxy-eicosa-(8E,10E,14Z)-trienoyl-CoA + H+ + NADH in the peroxisome. MAR01166 (EC 1.1.1.35, 1.1.1.211), encoded by ACAA1 and EHHADH and HSD17B4. PMID 7649996. MetaNetX MNXR103877.
- 3,5-dioxo-12(R)-hydroxy-eicosa-(8E,10E,14Z)-trienoyl-CoA + CoA → 3-oxo-10(R)-hydroxy-octadeca-(6E,8E,12Z)-trienoyl-CoA + acetyl-CoA in the peroxisome. MAR01168 (EC 2.3.1.16), encoded by ACAA1 and MYO5B. PMID 7649996. MetaNetX MNXR103875.
- 3-oxo-10(R)-hydroxy-octadeca-(6E,8E,12Z)-trienoyl-CoA + H2O → 3-oxo-10(R)-hydroxy-octadeca-(6E,8E,12Z)-trienoate + CoA + H+ in the peroxisome. MAR01171 (EC 3.1.2.2), encoded by ACOT7 or ACOT2 or BAAT or ACOT4 or ACOT1 or ACOT6. PMID 11673457. MetaNetX MNXR103878.
- 5-oxo-(6E)-12-epi-LTB4 ⇌ 5-oxo-12-HETE in the cytosol. MAR01186, no gene assigned. PMID 1326548, 7929234.
- 5-oxo-(6E)-12-epi-LTB4 + H+ + NADPH ⇌ 6-trans-12-epi-LTB4 + NADP+ in the cytosol. MAR01190 (EC 1.1.1.184), encoded by DHRS4 or CBR1 or CBR3. PMID 9694844.
- 5-oxo-(6E)-12-epi-LTB4 + H+ + NADPH ⇌ 6-trans-12-epi-LTB4 + NADP+ in the mitochondria. MAR01191 (EC 1.1.1.184), encoded by DHRS4 or CBR1 or CBR3. PMID 9694844.
- 5-oxo-(6E)-12-epi-LTB4 + H+ + NADPH ⇌ 6-trans-12-epi-LTB4 + NADP+ in the peroxisome. MAR01192 (EC 1.1.1.184), encoded by DHRS4 or CBR1 or CBR3. PMID 9694844.
- 5-oxo-(6E)-12-epi-LTB4 + H+ + NADPH ⇌ 6,7-dihydro-5-oxo-12-epi-LTB4 + NADP+ in the cytosol. MAR01193 (EC 1.14.14.1), encoded by CYP3A43 or CYP2D6 or CYP3A5 or CYP2C18 or CYP2E1 or CYP2J2 or CYP19A1 or CYP1B1 or CYP2C9 or CYP2C8 or CYP1A1 or CYP1A2 or CYP4B1 or CYP2U1 or CYP3A4 or CYP3A7 or CYP2C19 or CYP2S1 or CYP4F11 or CYP4Z1 or CYP4F12 or CYP4X1 or CYP4F8 or CYP2B6 or CYP2F1 or CYP2A13 or CYP2A7 or CYP2A6 or CYP3A7-CYP3A51P. PMID 9694844.
- 6,7-dihydro-12-epi-LTB4 + NADP+ ⇌ 6,7-dihydro-5-oxo-12-epi-LTB4 + H+ + NADPH in the cytosol. MAR01197, no gene assigned.
- 5-oxo-12(S)-hydroxy-eicosa-(8E,10E,14Z)-trienoyl-CoA + AMP + PPi ⇌ 6,7-dihydro-5-oxo-12-epi-LTB4 + ATP + CoA in the cytosol. MAR01200 (EC 6.2.1.3), encoded by ACSL4 or ACSBG1 or ACSL3 or ACSBG2 or SLC27A2 or ACSL1 or ACSL6 or ACSL5 or MEIKIN. PMID 9784915. MetaNetX MNXR103884.
- 5-oxo-(6E)-12-epi-LTB4 + H+ + NADPH → 6,7-dihydro-5-oxo-12-epi-LTB4 + NADP+ in the mitochondria. MAR01194 (EC 1.14.14.1), encoded by CYP3A43 or CYP2D6 or CYP3A5 or CYP2C18 or CYP2E1 or CYP2J2 or CYP19A1 or CYP1B1 or CYP2C9 or CYP2C8 or CYP1A1 or CYP1A2 or CYP4B1 or CYP2U1 or CYP3A4 or CYP3A7 or CYP2C19 or CYP2S1 or CYP4F11 or CYP4Z1 or CYP4F12 or CYP4X1 or CYP4F8 or CYP2B6 or CYP2F1 or CYP2A13 or CYP2A7 or CYP2A6 or CYP3A7-CYP3A51P. PMID 9694844. Closed in the default model.
- 6,7-dihydro-12-epi-LTB4 + NADP+ ⇌ 6,7-dihydro-5-oxo-12-epi-LTB4 + H+ + NADPH in the mitochondria. MAR01198, no gene assigned.
- 5-oxo-12(S)-hydroxy-eicosa-(8E,10E,14Z)-trienoyl-CoA + AMP + PPi ⇌ 6,7-dihydro-5-oxo-12-epi-LTB4 + ATP + CoA in the mitochondria. MAR01201 (EC 6.2.1.3), encoded by ACSL4 or ACSBG1 or ACSL3 or ACSBG2 or SLC27A2 or ACSL1 or ACSL6 or ACSL5 or MEIKIN. PMID 9784915. MetaNetX MNXR103884.
- 5-oxo-(6E)-12-epi-LTB4 + H+ + NADPH ⇌ 6,7-dihydro-5-oxo-12-epi-LTB4 + NADP+ in the endoplasmic reticulum. MAR01195 (EC 1.14.14.1), encoded by CYP3A43 or CYP2D6 or CYP3A5 or CYP2C18 or CYP2E1 or CYP2J2 or CYP19A1 or CYP1B1 or CYP2C9 or CYP2C8 or CYP1A1 or CYP1A2 or CYP4B1 or CYP2U1 or CYP3A4 or CYP3A7 or CYP2C19 or CYP2S1 or CYP4F11 or CYP4Z1 or CYP4F12 or CYP4X1 or CYP4F8 or CYP2B6 or CYP2F1 or CYP2A13 or CYP2A7 or CYP2A6 or CYP3A7-CYP3A51P. PMID 9694844.
- 5-oxo-12(S)-hydroxy-eicosa-(8E,10E,14Z)-trienoyl-CoA + AMP + PPi ⇌ 6,7-dihydro-5-oxo-12-epi-LTB4 + ATP + CoA in the endoplasmic reticulum. MAR01202 (EC 6.2.1.3), encoded by ACSL4 or ACSBG1 or ACSL3 or ACSBG2 or SLC27A2 or ACSL1 or ACSL6 or ACSL5 or MEIKIN. PMID 9784915. MetaNetX MNXR103884.
- 5-oxo-(6E)-12-epi-LTB4 + H+ + NADPH ⇌ 6,7-dihydro-5-oxo-12-epi-LTB4 + NADP+ in the peroxisome. MAR01196 (EC 1.14.14.1), encoded by CYP3A43 or CYP2D6 or CYP3A5 or CYP2C18 or CYP2E1 or CYP2J2 or CYP19A1 or CYP1B1 or CYP2C9 or CYP2C8 or CYP1A1 or CYP1A2 or CYP4B1 or CYP2U1 or CYP3A4 or CYP3A7 or CYP2C19 or CYP2S1 or CYP4F11 or CYP4Z1 or CYP4F12 or CYP4X1 or CYP4F8 or CYP2B6 or CYP2F1 or CYP2A13 or CYP2A7 or CYP2A6 or CYP3A7-CYP3A51P. PMID 9694844.
- 6,7-dihydro-12-epi-LTB4 + NADP+ ⇌ 6,7-dihydro-5-oxo-12-epi-LTB4 + H+ + NADPH in the peroxisome. MAR01199, no gene assigned.
- 5-oxo-12(S)-hydroxy-eicosa-(8E,10E,14Z)-trienoyl-CoA + AMP + PPi ⇌ 6,7-dihydro-5-oxo-12-epi-LTB4 + ATP + CoA in the peroxisome. MAR01203 (EC 6.2.1.3), encoded by ACSL4 or ACSBG1 or ACSL3 or ACSBG2 or SLC27A2 or ACSL1 or ACSL6 or ACSL5 or MEIKIN. PMID 9784915. MetaNetX MNXR103884.
- 5-oxo-12(S)-hydroxy-eicosa-(8E,10E,14Z)-trienoyl-CoA + O2 → 5-oxo-12(S)-hydroxy-eicosa-(2E,8E,10E,14Z)-tetraenoyl-CoA + H2O2 in the mitochondria. MAR01204 (EC 1.3.3.6), encoded by ACOX3 or ACOX1. PMID 7649996. MetaNetX MNXR103880.
- 5-oxo-12(S)-hydroxy-eicosa-(2E,8E,10E,14Z)-tetraenoyl-CoA + H2O → 3(S),12(S)-dihydroxy-5-oxo-eicosa-(8E,10E,14Z)-trienoyl-CoA in the mitochondria. MAR01206 (EC 4.2.1.17), encoded by HADHA and EHHADH and ECHS1. PMID 7649996. MetaNetX MNXR103883.
- 3(S),12(S)-dihydroxy-5-oxo-eicosa-(8E,10E,14Z)-trienoyl-CoA + NAD+ → 3,5-dioxo-12(S)-hydroxy-eicosa-(8E,10E,14Z)-trienoyl-CoA + H+ + NADH in the mitochondria. MAR01208 (EC 1.1.1.35, 1.1.1.211), encoded by HSD17B10 and HADHA and HADH. PMID 7649996. MetaNetX MNXR103879.
- 3,5-dioxo-12(S)-hydroxy-eicosa-(8E,10E,14Z)-trienoyl-CoA + CoA → 3-oxo-10(S)-hydroxy-octadeca-(6E,8E,12Z)-trienoyl-CoA + acetyl-CoA in the mitochondria. MAR01210 (EC 2.3.1.16, 1.1.1.211), encoded by HADHA and HADHB and ACAA2. PMID 7649996. MetaNetX MNXR103881.
- 3-oxo-10(S)-hydroxy-octadeca-(6E,8E,12Z)-trienoyl-CoA + H2O → 3-oxo-10(S)-hydroxy-octadeca-(6E,8E,12Z)-trienoate + CoA + H+ in the mitochondria. MAR01212 (EC 3.1.2.2), encoded by ACOT7 or ACOT2 or BAAT or ACOT4 or ACOT1 or ACOT6. PMID 11673457. MetaNetX MNXR103882.
- 5-oxo-12(S)-hydroxy-eicosa-(8E,10E,14Z)-trienoyl-CoA + O2 → 5-oxo-12(S)-hydroxy-eicosa-(2E,8E,10E,14Z)-tetraenoyl-CoA + H2O2 in the peroxisome. MAR01205 (EC 1.3.3.6), encoded by ACOX3 or ACOX1. PMID 7649996. MetaNetX MNXR103880.
- 5-oxo-12(S)-hydroxy-eicosa-(2E,8E,10E,14Z)-tetraenoyl-CoA + H2O → 3(S),12(S)-dihydroxy-5-oxo-eicosa-(8E,10E,14Z)-trienoyl-CoA in the peroxisome. MAR01207 (EC 4.2.1.17), encoded by HADHA and EHHADH and ECI1 and ECI2. PMID 7649996. MetaNetX MNXR103883.
- 3(S),12(S)-dihydroxy-5-oxo-eicosa-(8E,10E,14Z)-trienoyl-CoA + NAD+ → 3,5-dioxo-12(S)-hydroxy-eicosa-(8E,10E,14Z)-trienoyl-CoA + H+ + NADH in the peroxisome. MAR01209 (EC 1.1.1.35, 1.1.1.211), encoded by ACAA1 and EHHADH and HSD17B4. PMID 7649996. MetaNetX MNXR103879.
- 3,5-dioxo-12(S)-hydroxy-eicosa-(8E,10E,14Z)-trienoyl-CoA + CoA → 3-oxo-10(S)-hydroxy-octadeca-(6E,8E,12Z)-trienoyl-CoA + acetyl-CoA in the peroxisome. MAR01211 (EC 2.3.1.16), encoded by ACAA1 and MYO5B. PMID 7649996. MetaNetX MNXR103881.
- 3-oxo-10(S)-hydroxy-octadeca-(6E,8E,12Z)-trienoyl-CoA + H2O → 3-oxo-10(S)-hydroxy-octadeca-(6E,8E,12Z)-trienoate + CoA + H+ in the peroxisome. MAR01213 (EC 3.1.2.2), encoded by ACOT7 or ACOT2 or BAAT or ACOT4 or ACOT1 or ACOT6. PMID 11673457. MetaNetX MNXR103882.
- 20-COOH-10,11-dihydro-LTB4 + NADP+ → 20-COOH-LTB4 + H+ + NADPH in the mitochondria. MAR01245 (EC 1.1.1.184), encoded by DHRS4 or CBR1 or CBR3. PMID 9862787, 8847485. MetaNetX MNXR103987.
- 20-COOH-LTB4 + 2 H+ + NADH → 20-oxo-LTB4 + H2O + NAD+ in the mitochondria. MAR01133 (EC 1.2.1.3), encoded by ALDH3A2 or ALDH2 or ALDH1B1 or ALDH9A1 or ALDH7A1. PMID 9799565, 9862787, 11368003. MetaNetX MNXR103766. Closed in the default model.
- 20-COOH-LTB4 + CoA + FAD + H2O + NAD+ → 18-COOH-LTB4 + acetyl-CoA + FADH2 + H+ + NADH in the mitochondria. MAR01247, no gene assigned.
- 20-COOH-LTB4 + ATP + CoA ⇌ 20-CoA-20-oxo-LTB4 + AMP + PPi in the mitochondria. MAR01249 (EC 6.2.1.3), encoded by ACSL4 or ACSBG1 or ACSL3 or ACSBG2 or SLC27A2 or ACSL1 or ACSL6 or ACSL5 or MEIKIN. PMID 9784915. MetaNetX MNXR103965.
- 20-CoA-20-oxo-LTB4 + O2 → (18E)-20-oxo-20-CoA-LTB4 + H2O2 in the mitochondria. MAR01253 (EC 1.3.3.6), encoded by ACOX3 or ACOX1. PMID 12054595. MetaNetX MNXR103964.
- (18E)-20-oxo-20-CoA-LTB4 + H2O → 20-CoA-20-oxo-18r-hydroxy-LTB4 in the mitochondria. MAR01255 (EC 4.2.1.17), encoded by HADHA and EHHADH and ECHS1. PMID 12054595. MetaNetX MNXR103966.
- 20-CoA-20-oxo-18r-hydroxy-LTB4 + NAD+ → 18,20-dioxo-20-CoA-LTB4 + H+ + NADH in the mitochondria. MAR01257 (EC 1.1.1.35, 1.1.1.211), encoded by HSD17B10 and HADHA and HADH. PMID 12054595. MetaNetX MNXR103967.
- 18,20-dioxo-20-CoA-LTB4 + CoA → 18-CoA-18-oxo-dinor-LTB4 + acetyl-CoA in the mitochondria. MAR01259 (EC 2.3.1.16, 1.1.1.211), encoded by HADHA and HADHB and ACAA2. PMID 12054595. MetaNetX MNXR103962.
- 18-CoA-18-oxo-dinor-LTB4 + H2O → CoA + H+ + omega-carboxy-trinor-LTB4 in the mitochondria. MAR01261 (EC 3.1.2.2), encoded by ACOT7 or ACOT2 or BAAT or ACOT4 or ACOT1 or ACOT6. PMID 11673457. MetaNetX MNXR103963.
- 20-COOH-10,11-dihydro-LTB4 + NADP+ → 20-COOH-LTB4 + H+ + NADPH in the peroxisome. MAR01246 (EC 1.1.1.184), encoded by DHRS4 or CBR1 or CBR3. PMID 9862787, 8847485. MetaNetX MNXR103987. Closed in the default model.
- 20-COOH-LTB4 + ATP + CoA ⇌ 20-CoA-20-oxo-LTB4 + AMP + PPi in the peroxisome. MAR01251 (EC 6.2.1.3), encoded by ACSL4 or ACSBG1 or ACSL3 or ACSBG2 or SLC27A2 or ACSL1 or ACSL6 or ACSL5 or MEIKIN. PMID 9784915. MetaNetX MNXR103965.
- 20-CoA-20-oxo-LTB4 + O2 → (18E)-20-oxo-20-CoA-LTB4 + H2O2 in the peroxisome. MAR01254 (EC 1.3.3.6), encoded by ACOX3 or ACOX1. PMID 12054595. MetaNetX MNXR103964.
- (18E)-20-oxo-20-CoA-LTB4 + H2O → 20-CoA-20-oxo-18r-hydroxy-LTB4 in the peroxisome. MAR01256 (EC 4.2.1.17), encoded by HADHA and EHHADH and ECI1 and ECI2. PMID 12054595. MetaNetX MNXR103966.
- 20-CoA-20-oxo-18r-hydroxy-LTB4 + NAD+ → 18,20-dioxo-20-CoA-LTB4 + H+ + NADH in the peroxisome. MAR01258 (EC 1.1.1.35, 1.1.1.211), encoded by ACAA1 and EHHADH and HSD17B4. PMID 12054595. MetaNetX MNXR103967.
- 18,20-dioxo-20-CoA-LTB4 + CoA → 18-CoA-18-oxo-dinor-LTB4 + acetyl-CoA in the peroxisome. MAR01260 (EC 2.3.1.16), encoded by ACAA1 and MYO5B. PMID 12054595. MetaNetX MNXR103962.
- 18-CoA-18-oxo-dinor-LTB4 + H2O → CoA + H+ + omega-carboxy-trinor-LTB4 in the peroxisome. MAR01262 (EC 3.1.2.2), encoded by ACOT7 or ACOT2 or BAAT or ACOT4 or ACOT1 or ACOT6. PMID 11673457. MetaNetX MNXR103963.
- 20-COOH-LTB4 + ATP + CoA ⇌ 20-CoA-20-oxo-LTB4 + AMP + PPi in the endoplasmic reticulum. MAR01250 (EC 6.2.1.3), encoded by ACSL4 or ACSBG1 or ACSL3 or ACSBG2 or SLC27A2 or ACSL1 or ACSL6 or ACSL5 or MEIKIN. PMID 9784915. MetaNetX MNXR103965.
- 10,11-dihydro-LTB4-CoA + AMP + PPi ⇌ 10,11-dihydro-LTB4 + ATP + CoA in the endoplasmic reticulum. MAR01265 (EC 6.2.1.3), encoded by ACSL4 or ACSBG1 or ACSL3 or ACSBG2 or SLC27A2 or ACSL1 or ACSL6 or ACSL5 or MEIKIN. PMID 9784915. MetaNetX MNXR103911.
- 10,11-dihydro-LTB4 + H+ + NADPH + O2 → 20-OH-10,11-dihydro-LTB4 + H2O + NADP+ in the endoplasmic reticulum. MAR01235 (EC 1.14.13.30), encoded by CYP4F11 or CYP4F22 or CYP4F2 or CYP4F8 or CYP4F3. PMID 9862787, 8244977. MetaNetX MNXR103902.
- 20-OH-10,11-dihydro-LTB4 + H+ + NADPH + O2 → 10,11-dihydro-20-dihydroxy-LTB4 + H2O + NADP+ in the endoplasmic reticulum. MAR01237 (EC 1.14.13.30), encoded by CYP4F11 or CYP4F22 or CYP4F2 or CYP4F8 or CYP4F3. PMID 9862787, 8244977. MetaNetX MNXR103904.
- 10,11-dihydro-20-dihydroxy-LTB4 + H+ + NADPH + O2 → 10,11-dihydro-20-trihydroxy-LTB4 + H2O + NADP+ in the endoplasmic reticulum. MAR01239 (EC 1.14.13.30), encoded by CYP4F11 or CYP4F22 or CYP4F2 or CYP4F8 or CYP4F3. PMID 9862787, 8244977. MetaNetX MNXR103903.
- 10,11-dihydro-LTB4-CoA + O2 → 5(S),12(R)-dihydroxy-eicosa-2,8-trans-6,14-cis-tetraenoyl-CoA + H2O2 in the mitochondria. MAR01270 (EC 1.3.3.6), encoded by ACOX3 or ACOX1. PMID 11368003, 9862787. MetaNetX MNXR103909.
- 5(S),12(R)-dihydroxy-eicosa-2,8-trans-6,14-cis-tetraenoyl-CoA + H2O → 3(S),5(S),12(R)-trihydroxy-eicosa-8-trans-6,14-cis-trienoyl-CoA in the mitochondria. MAR01272 (EC 4.2.1.17), encoded by HADHA and EHHADH and ECHS1. PMID 11368003, 9862787. MetaNetX MNXR103912.
- 3(S),5(S),12(R)-trihydroxy-eicosa-8-trans-6,14-cis-trienoyl-CoA + NAD+ → 3-oxo-5(S),12(R)-dihydroxy-eicosa-8-trans-6,14-cis-trienoyl-CoA + H+ + NADH in the mitochondria. MAR01274 (EC 1.1.1.35, 1.1.1.211), encoded by HSD17B10 and HADHA and HADH. PMID 11368003, 9862787. MetaNetX MNXR103913.
- 3-oxo-5(S),12(R)-dihydroxy-eicosa-8-trans-6,14-cis-trienoyl-CoA + CoA → 3(S),10(R)-OH-octadeca-6-trans-4,12-cis-trienoyl-CoA + acetyl-CoA in the mitochondria. MAR01276 (EC 2.3.1.16, 1.1.1.211), encoded by HADHA and HADHB and ACAA2. PMID 9862787, 11368003. MetaNetX MNXR103907.
- 3(S),10(R)-OH-octadeca-6-trans-4,12-cis-trienoyl-CoA + H2O → 3(S),10(R)-OH-octadeca-6-trans-4,12-cis-trienoate + CoA + H+ in the mitochondria. MAR01278 (EC 3.1.2.2), encoded by ACOT7 or ACOT2 or BAAT or ACOT4 or ACOT1 or ACOT6. PMID 11673457. MetaNetX MNXR103908.
- 10,11-dihydro-LTB4-CoA + O2 → 5(S),12(R)-dihydroxy-eicosa-2,8-trans-6,14-cis-tetraenoyl-CoA + H2O2 in the peroxisome. MAR01271 (EC 1.3.3.6), encoded by ACOX3 or ACOX1. PMID 11368003, 9862787. MetaNetX MNXR103909.
- 5(S),12(R)-dihydroxy-eicosa-2,8-trans-6,14-cis-tetraenoyl-CoA + H2O → 3(S),5(S),12(R)-trihydroxy-eicosa-8-trans-6,14-cis-trienoyl-CoA in the peroxisome. MAR01273 (EC 4.2.1.17), encoded by HADHA and EHHADH and ECI1 and ECI2. PMID 11368003, 9862787. MetaNetX MNXR103912.
- 3(S),5(S),12(R)-trihydroxy-eicosa-8-trans-6,14-cis-trienoyl-CoA + NAD+ → 3-oxo-5(S),12(R)-dihydroxy-eicosa-8-trans-6,14-cis-trienoyl-CoA + H+ + NADH in the peroxisome. MAR01275 (EC 1.1.1.35, 1.1.1.211), encoded by ACAA1 and EHHADH and HSD17B4. PMID 11368003, 9862787. MetaNetX MNXR103913.
- 3-oxo-5(S),12(R)-dihydroxy-eicosa-8-trans-6,14-cis-trienoyl-CoA + CoA → 3(S),10(R)-OH-octadeca-6-trans-4,12-cis-trienoyl-CoA + acetyl-CoA in the peroxisome. MAR01277 (EC 2.3.1.16), encoded by ACAA1 and MYO5B. PMID 9862787, 11368003. MetaNetX MNXR103907.
- 3(S),10(R)-OH-octadeca-6-trans-4,12-cis-trienoyl-CoA + H2O → 3(S),10(R)-OH-octadeca-6-trans-4,12-cis-trienoate + CoA + H+ in the peroxisome. MAR01279 (EC 3.1.2.2), encoded by ACOT7 or ACOT2 or BAAT or ACOT4 or ACOT1 or ACOT6. PMID 11673457. MetaNetX MNXR103908.
- 10,11-dihydro-12-epi-LTB4 + NADP+ → 10,11-dihydro-12-oxo-LTB4 + H+ + NADPH in the cytosol. MAR01280 (EC 1.1.1.184), encoded by DHRS4 or CBR1 or CBR3. Closed in the default model.
- 10,11-dihydro-12-epi-LTB4 + NADP+ → 10,11-dihydro-12-oxo-LTB4 + H+ + NADPH in the mitochondria. MAR01281 (EC 1.1.1.184), encoded by DHRS4 or CBR1 or CBR3. Closed in the default model.
- 10,11-dihydro-12-epi-LTB4 → 10,11-dihydro-LTB4 in the cytosol. MAR01285, no gene assigned. PMID 9862787, 8244977. MetaNetX MNXR103899. Closed in the default model.
- H+ + leukotriene E4 + NADPH + O2 → 20-hydroxy-LTE4 + H2O + NADP+ in the peroxisome. MAR01287 (EC 1.14.13.34), no gene assigned. PMID 12054595. KEGG R04256; MetaNetX MNXR103956, MNXR108763.
- 20-hydroxy-LTE4 + NAD+ → 20-oxo-LTE4 + H+ + NADH in the peroxisome. MAR01288 (EC 1.1.1.1), encoded by ADHFE1 or ADH6 or ADH1A or ADH7 or ADH1B or ADH5 or ADH4 or ADH1C. PMID 12054595. MetaNetX MNXR103957.
- 20-oxo-LTE4 + H2O + NAD+ → 20-COOH-LTE4 + 2 H+ + NADH in the peroxisome. MAR01289 (EC 1.2.1.3), encoded by ALDH3A2 or ALDH2 or ALDH1B1 or ALDH9A1 or ALDH7A1. PMID 12054595. MetaNetX MNXR103958.
- 20-COOH-LTE4-CoA + AMP + PPi ⇌ 20-COOH-LTE4 + ATP + CoA in the peroxisome. MAR01290 (EC 6.2.1.3), encoded by ACSL4 or ACSBG1 or ACSL3 or ACSBG2 or SLC27A2 or ACSL1 or ACSL6 or ACSL5 or MEIKIN. PMID 9784915. MetaNetX MNXR103979.
- 20-COOH-LTE4-CoA + O2 → (18E)-20-oxo-20-CoA-LTE4 + H2O2 in the peroxisome. MAR01291 (EC 1.3.3.6), encoded by ACOX3 or ACOX1. PMID 12054595. MetaNetX MNXR103978.
- (18E)-20-oxo-20-CoA-LTE4 + H2O → 18(R)-hydroxy-20-oxo-20-CoA-LTE4 in the peroxisome. MAR01292 (EC 4.2.1.17), encoded by HADHA and EHHADH and ECI1 and ECI2. PMID 12054595. MetaNetX MNXR103980.
- 18(R)-hydroxy-20-oxo-20-CoA-LTE4 + NAD+ → 20-COOH-18-oxo-LTE4-CoA + H+ + NADH in the peroxisome. MAR01293 (EC 1.1.1.35, 1.1.1.211), encoded by ACAA1 and EHHADH and HSD17B4. PMID 12054595, 12054595. MetaNetX MNXR103974.
- 20-COOH-18-oxo-LTE4-CoA + CoA → acetyl-CoA + omega-COOH-dinor-LTE4-CoA in the peroxisome. MAR01294 (EC 2.3.1.16), encoded by ACAA1 and MYO5B. PMID 12054595. MetaNetX MNXR103977.
- 18-COOH-LTE4 + CoA + H+ ⇌ H2O + omega-COOH-dinor-LTE4-CoA in the peroxisome. MAR01295 (EC 3.1.2.2), encoded by ACOT7 or ACOT2 or BAAT or ACOT4 or ACOT1 or ACOT6. PMID 11673457. MetaNetX MNXR103976.
- O2 + omega-COOH-dinor-LTE4-CoA → 18-COOH-(16E)-dinor-LTE5-CoA + H2O2 in the peroxisome. MAR01296 (EC 1.3.3.6), encoded by ACAA1 or ACOX3 or ACOX1 or ACOX2. PMID 12054595. MetaNetX MNXR103981.
- 18-COOH-(15E)-dinor-LTE4-CoA + NADP+ ⇌ 18-COOH-(16E)-dinor-LTE5-CoA + H+ + NADPH in the peroxisome. MAR01297 (EC 1.3.1.34), encoded by DECR1 or DECR2. PMID 12054595. MetaNetX MNXR103982.
- 16e-18-oxo-18-CoA-dinor-LTE4 ⇌ 18-COOH-(15E)-dinor-LTE4-CoA in the peroxisome. MAR01298 (EC 5.3.3.8), encoded by HADHA and EHHADH and ECI1 and ECI2. PMID 12054595.
- 16e-18-oxo-18-CoA-dinor-LTE4 + H2O → 16(S)-hydroxy-18-oxo-18-CoA-LTE4 in the peroxisome. MAR01299 (EC 4.2.1.17), encoded by HADHA and EHHADH and ECI1 and ECI2. PMID 12054595. MetaNetX MNXR103983.
- 16(S)-hydroxy-18-oxo-18-CoA-LTE4 + NAD+ → 16,18-oxo-18-CoA-dinor-LTE4 + H+ + NADH in the peroxisome. MAR01300 (EC 1.1.1.35, 1.1.1.211), encoded by ACAA1 and EHHADH and HSD17B4. PMID 12054595, 12054595. MetaNetX MNXR103975.
- 16e-18-oxo-18-CoA-dinor-LTE4 + CoA + H2O → acetyl-CoA + 5 H+ + omega-COOH-tetranor-LTE3-CoA in the peroxisome. MAR01301 (EC 2.3.1.16), encoded by ACAA1 and MYO5B.
- 3 H+ + O2 + omega-COOH-tetranor-LTE3-CoA → (13E)-tetranor-16-oxo-16-CoA-LTE4 + H2O2 in the peroxisome. MAR01303 (EC 1.3.3.6), encoded by ACOX3 or ACOX1.
- (13E)-tetranor-16-oxo-16-CoA-LTE4 + H2O → (13E)-tetranor-16-carboxy-LTE4 + CoA + H+ in the peroxisome. MAR01304 (EC 3.1.2.2), encoded by ACOT7 or ACOT2 or BAAT or ACOT4 or ACOT1 or ACOT6. PMID 11673457. MetaNetX MNXR103984.